Exchange and demand reactions in Geotalea daltonii FRC-32
Subsystem of KBase model GCF_000022265.1, a genome-scale metabolic model of Geotalea daltonii FRC-32. It holds 72 reactions.

Boundary reactions, extracellular space, leaves the system: CO2; Gly-Gln; ethanesulfonate; Gly-Tyr; Gly-Phe; ala-L-asp-L; Isethionate; Gly-Cys; ala-L-glu-L; Gly-Leu; methanesulfonate; Nitrate; Salicin; Sorbitol; Dulcose; L-Isoleucine; D-Mannose; Hg2+; gly-glu-L; D-Mannitol; Sucrose; met-L-ala-L; Maltose; MOPS; Sulfoacetate; Ala-His; hexanesulfonate; Ursin; butanesulfonate; Gly-Met; Taurine; L-Leucine; Cys-Gly; H2S2O3; ala-L-Thr-L; Ala-Gln; L-Cysteate; Cd2+; L-Valine; gly-pro-L; L-alanylglycine; Ala-Leu; gly-asn-L; L-Glutamate; GLUM; PPi; gly-asp-L; Pb; N-Acetyl-D-glucosamine; TRHL; D-Fructose.
Boundary reactions, extracellular space, both ways: Fe2+; Co2+; Zn2+; Mg; Mn2+; Cl-; fe3; D-Glucose; NH3; Na+; Phosphate; Ca2+; K+; O2; H+; H2O; Cu2+; Sulfate.
Boundary reactions, cytosol, leaves the system: glycogen(n-1); S-Adenosyl-4-methylthio-2-oxobutanoate; Biomass.